prepared_model (Unsaif/metabolic_modelling_advancements): Murein Biosynthesis
Organism: Pseudomonas putida KT2440
15 reactions and 11 genes.
The model file names no subsystems; reactions are grouped by the subsystem or pathway that their identifiers have in BiGG, VMH, KEGG or MetaCyc, so a group may be only a fragment of its pathway.

reaction | equation | compartment | EC | gene rule | PMID
Murein polymerizing transglycosylase | 2 Undecaprenyl-diphospho-N-acetylmuramoyl-(N-acetylglucosamine)-L-ala-D-glu-meso-2,6-diaminopimeloyl-D-ala-D-ala [cytosol] => 2 H+ [cytosol] + Two linked disacharide pentapeptide murein units (uncrosslinked, middle of chain) [periplasm] + 2 Undecaprenyl diphosphate [cytosol] | several | - | (pbpC and ftsW and murJ) or (mrcB and ftsW and murJ) or (mrcA and ftsW and murJ) or (mtgA and ftsW and murJ) | -
Murein crosslinking transpeptidase 1A:(A2pm->D-ala) (periplasm) | Two linked disacharide pentapeptide murein units (uncrosslinked, middle of chain) => D-Alanine + Two disacharide linked murein units, pentapeptide crosslinked tetrapeptide (A2pm->D-ala) (middle of chain) | periplasm | - | mrcA or mrcB or mrdA-I or mrdA-II or ftsI | -
Murein D,D-carboxypeptidase (murein5px4p) (periplasm) | H2O + Two disacharide linked murein units, pentapeptide crosslinked tetrapeptide (A2pm->D-ala) (middle of chain) => D-Alanine + Two disacharide linked murein units, tetrapeptide corsslinked tetrapeptide (A2pm->D-ala) (middle of chain) | periplasm | 3.4.16.4 | dacA or dacB | -
Murein L,D-carboxypeptidase (murein5px4p) (periplasm) | H2O + Two disacharide linked murein units, pentapeptide crosslinked tetrapeptide (A2pm->D-ala) (middle of chain) => D-Alanyl-D-alanine + Two disacharide linked murein units, tripeptide crosslinked tetrapeptide (A2pm->D-ala) (middle of chain) | periplasm | 3.4.17.13 | - | -
Murein crosslinking transpeptidase 1B:(A2pm->A2pm) (periplasm) | Two linked disacharide pentapeptide murein units (uncrosslinked, middle of chain) => D-Alanyl-D-alanine + Two disacharide linked murein units, pentapeptide corsslinked tripeptide (A2pm->A2pm) (middle of chain) | periplasm | - | mrcA or mrcB | -
Murein L,D-carboxypeptidase (murein5px3p) (periplasm) | H2O + Two disacharide linked murein units, pentapeptide corsslinked tripeptide (A2pm->A2pm) (middle of chain) => D-Alanyl-D-alanine + Two disacharide linked murein units, tripeptide crosslinked tripeptide (A2pm->A2pm) (middle of chain) | periplasm | 3.4.17.13 | - | -
Murein D,D-carboxypeptidase (murein5p5p) (periplasm) | H2O + Two linked disacharide pentapeptide murein units (uncrosslinked, middle of chain) => D-Alanine + Two linked disacharide pentapeptide and tetrapeptide murein units (uncrosslinked, middle of chain) | periplasm | 3.4.16.4 | dacB or dacA | -
Murein D,D-carboxypeptidase (murein5p4p) (periplasm) | H2O + Two linked disacharide pentapeptide and tetrapeptide murein units (uncrosslinked, middle of chain) => D-Alanine + Two linked disacharide tetrapeptide murein units (uncrosslinked, middle of chain) | periplasm | 3.4.16.4 | dacA or dacB | -
Murein L,D-carboxypeptidase (murein4p4p) (periplasm) | H2O + Two linked disacharide tetrapeptide murein units (uncrosslinked, middle of chain) => D-Alanine + Two linked disacharide tetrapeptide and tripeptide murein units (uncrosslinked, middle of chain) | periplasm | 3.4.17.13 | - | -
Murein L,D-carboxypeptidase (murein4p3p) (periplasm) | H2O + Two linked disacharide tetrapeptide and tripeptide murein units (uncrosslinked, middle of chain) => D-Alanine + Two linked disacharide tripeptide murein units (uncrosslinked, middle of chain) | periplasm | 3.4.17.13 | - | -
Murein L,D-carboxypeptidase (murein5p5p) (periplasm) | H2O + Two linked disacharide pentapeptide murein units (uncrosslinked, middle of chain) => D-Alanyl-D-alanine + Two linked disacharide pentapeptide and tripeptide murein units (uncrosslinked, middle of chain) | periplasm | 3.4.17.13 | - | -
Murein D,D-carboxypeptidase (murein5p3p) (periplasm) | H2O + Two linked disacharide pentapeptide and tripeptide murein units (uncrosslinked, middle of chain) => D-Alanine + Two linked disacharide tetrapeptide and tripeptide murein units (uncrosslinked, middle of chain) | periplasm | 3.4.16.4 | dacB or dacA | -
Murein polymerizing transglycosylase 2 (three linked units) | Two linked disacharide pentapeptide murein units (uncrosslinked, middle of chain) [periplasm] + Undecaprenyl-diphospho-N-acetylmuramoyl-(N-acetylglucosamine)-L-ala-D-glu-meso-2,6-diaminopimeloyl-D-ala-D-ala [cytosol] => H+ [cytosol] + Three linked disacharide pentapeptide murein units (uncrosslinked, middle of chain) [periplasm] + Undecaprenyl diphosphate [cytosol] | several | - | (pbpC and ftsW and murJ) or (mrcB and ftsW and murJ) or (mrcA and ftsW and murJ) or (mtgA and ftsW and murJ) | -
Murein crosslinking transpeptidase 1A:(A2pm->D-ala) (periplasm) | Three linked disacharide pentapeptide murein units (uncrosslinked, middle of chain) => 2 D-Alanine + Three disacharide linked murein units (pentapeptide crosslinked tetrapeptide (A2pm->D-ala) tetrapeptide corsslinked tetrapeptide (A2pm->D-ala)) (middle of chain) | periplasm | - | ftsI or mrcA or mrdA-I or mrcB | -
Murein D,D-carboxypeptidase (murein5px4px4p) (periplasm) | H2O + Three disacharide linked murein units (pentapeptide crosslinked tetrapeptide (A2pm->D-ala) tetrapeptide corsslinked tetrapeptide (A2pm->D-ala)) (middle of chain) => D-Alanine + Three disacharide linked murein units (tetrapeptide crosslinked tetrapeptide (A2pm->D-ala) & tetrapeptide corsslinked tetrapeptide (A2pm->D-ala)) (middle of chain) | periplasm | 3.4.16.4 | dacB or dacA | -